Cardiolipin Biosynthesis CL(i-14:0/i-16:0/a-15:0/i-17:0)[rac] (SMP0517150, PW544615)

Organism: Mus musculus
Category: Metabolite Pathway / Metabolic
Propagated by homology from PW464085

Reactions among these elements
1. Dihydroxyacetone phosphate + NADH => Glycerol 3-phosphate + NAD; catalyst: Glycerol-3-phosphate dehydrogenase [NAD(+)], cytoplasmic (Gpd1)
2. Isotetradecanoyl-CoA + Glycerol 3-phosphate => Coenzyme A + LysoPA(i-14:0/0:0); catalyst: Glycerol-3-phosphate acyltransferase
3. LysoPA(i-14:0/0:0) + Isohexadecanoyl-CoA => PA(i-14:0/i-16:0) + Coenzyme A; catalyst: 1-Acyl-sn-glycerol-3-phosphate acyltransferase epsilon
4. Cytidine triphosphate + PA(i-14:0/i-16:0) => Pyrophosphate + CDP-DG(i-14:0/i-16:0); catalyst: Phosphatidate cytidylyltransferase 2
5. CDP-DG(i-14:0/i-16:0) + Glycerol 3-phosphate => PGP(i-14:0/i-16:0) + Cytidine monophosphate; catalyst: CDP-diacylglycerol--glycerol-3-phosphate 3-phosphatidyltransferase, mitochondrial

Proteins
Glycerol-3-phosphate dehydrogenase [NAD(+)], cytoplasmic (Gpd1, P13707); Glycerol-3-phosphate dehydrogenase [NAD(+)], cytoplasmic (Gpd1, Q5DTS5); 1-Acyl-sn-glycerol-3-phosphate acyltransferase epsilon (Agpat5, Q9D1E8); 1-acyl-sn-glycerol-3-phosphate acyltransferase epsilon (Agpat5, Q8CGN6); Phosphatidate cytidylyltransferase 2 (Cds2, Q99L43); Phosphatidate cytidylyltransferase 2 (Cds2, Q6NSU1); CDP-diacylglycerol--glycerol-3-phosphate 3-phosphatidyltransferase, mitochondrial (Pgs1, Q8BHF7); CDP-diacylglycerol--glycerol-3-phosphate 3-phosphatidyltransferase, mitochondrial (Pgs1, Q8R4R7); Phosphatidylglycerophosphatase and protein-tyrosine phosphatase 1 (Ptpmt1, Q66GT5); Phosphatidylglycerophosphatase and protein-tyrosine phosphatase 1 (Ptpmt1, Q9D622); Glycerol-3-phosphate acyltransferase; Cardiolipin synthase

Genes in the diagram
Gpam, Crls1

Metabolites
CDP-DG(a-15:0/i-17:0); CDP-DG(i-14:0/i-16:0); Coenzyme A; Cytidine monophosphate; Cytidine triphosphate; Dihydroxyacetone phosphate; Glycerol 3-phosphate; Hydrogen Ion; Isohexadecanoyl-CoA; Isotetradecanoyl-CoA; LysoPA(i-14:0/0:0); NAD; NADH; PA(i-14:0/i-16:0); PG(16:0/16:0); PGP(i-14:0/i-16:0); Phosphate; Pyrophosphate; Water

Description
Cardiolipin (CL) is an important component of the inner mitochondrial membrane where it constitutes about 20% of the total lipid composition. It is essential for the optimal function of numerous enzymes that are involved in mitochondrial energy metabolism (Wikipedia). Cardiolipin biosynthesis occurs mainly in the mitochondria, but there also exists an alternative synthesis route for CDP-diacylglycerol that takes place in the endoplasmic reticulum. This second route may supplement this pathway. All membrane-localized enzymes are coloured dark green in the image. First, dihydroxyacetone phosphate (or glycerone phosphate) from glycolysis is used by the cytosolic enzyme glycerol-3-phosphate dehydrogenase [NAD(+)] to synthesize sn-glycerol 3-phosphate. Second, the mitochondrial outer membrane enzyme glycerol-3-phosphate acyltransferase esterifies an acyl-group to the sn-1 position of sn-glycerol 3-phosphate to form 1-acyl-sn-glycerol 3-phosphate (lysophosphatidic acid or LPA). Third, the enzyme 1-acyl-sn-glycerol-3-phosphate acyltransferase converts LPA into phosphatidic acid (PA or 1,2-diacyl-sn-glycerol 3-phosphate) by esterifying an acyl-group to the sn-2 position of the glycerol backbone. PA is then transferred to the inner mitochondrial membrane to continue cardiolipin synthesis. Fourth, magnesium-dependent phosphatidate cytidylyltransferase catalyzes the conversion of PA into CDP-diacylglycerol. Fifth, CDP-diacylglycerol--glycerol-3-phosphate 3-phosphatidyltransferase synthesizes phosphatidylglycerophosphate (PGP). Sixth, phosphatidylglycerophosphatase and protein-tyrosine phosphatase dephosphorylates PGP to form phosphatidylglycerol (PG). Last, cardiolipin synthase catalyzes the synthesis of cardiolipin by transferring a phosphatidyl group from a second CDP-diacylglycerol to PG. It requires a divalent metal cation cofactor.

References
PMID 3027100, PMID 3755721, PMID 3015943, PMID 1721057, PMID 16682971, PMID 16141072